Generic genome-scale metabolic model of Homo sapiens (QuantitativeBiology/ai-hackathon-humangem): Fatty acid metabolism
Organism: Homo sapiens
44 reactions and 10 genes.

reaction | equation | compartment | EC | gene rule | PMID
mead acid (omega-1)-hydroxylase | H+ + mead acid + NADPH + O2 -> H2O + NADP+ + 19-hydroxy-(5Z,8Z,11Z)-eicosatrienoate | endoplasmic reticulum | 1.14.14.1 | CYP2E1 | 18577768
eicosapentaenoate (omega-1)-hydroxylase | EPA + H+ + NADPH + O2 -> H2O + NADP+ + 19-hydroxy-(5Z,8Z,11Z,14Z,17Z)-eicosapentaenoate | endoplasmic reticulum | 1.14.14.1 | CYP2E1 | 18577768
docosahexaenoate (omega-1)-hydroxylase | DHA + H+ + NADPH + O2 -> H2O + NADP+ + 21-hydroxy-(4Z,7Z,10Z,13Z,16Z,19Z)-docosahexaenoate | endoplasmic reticulum | 1.14.14.1 | CYP2E1 | 18577768
laurate (omega-1)-hydroxylase | H+ + lauric acid + NADPH + O2 -> H2O + NADP+ + 11-hydroxydodecanoate | endoplasmic reticulum | 1.14.14.1 | CYP2E1 | 10553002
MAR20046 | H2O + hexadecenal + NAD+ -> 2 H+ + NADH + (E)-hexadec-2-enoate | endoplasmic reticulum | 1.2.1.3 | ALDH3A2 | -
MAR20047 | H2O + hexadecenal + NAD+ -> 2 H+ + NADH + (E)-hexadec-2-enoate | cytosol | 1.2.1.3 | ALDH3A2 | -
MAR20048 | 2 H+ + NADH + palmitate -> H2O + hexadecanal + NAD+ | endoplasmic reticulum | 1.2.1.48 | ALDH3A2 | -
MAR20049 | H2O + NAD+ + 22-oxodocosanoate -> 2 H+ + NADH + docosanedioic acid | endoplasmic reticulum | 1.2.1.- | ALDH3A2 | -
MAR20050 | H2O + NAD+ + 22-oxodocosanoate -> 2 H+ + NADH + docosanedioic acid | cytosol | 1.2.1.- | ALDH3A2 | -
MAR20051 | 2(S)-pristanal + H2O + NAD+ -> 2 H+ + NADH + (2S)-pristanic acid | endoplasmic reticulum | 1.2.1.- | ALDH3A2 | -
MAR20053 | H2O + NAD+ + octadecanal -> 2 H+ + NADH + stearate | endoplasmic reticulum | 1.2.1.48 | ALDH3A2 | -
MAR20054 | H2O + NAD+ + octadecanal -> 2 H+ + NADH + stearate | cytosol | 1.2.1.48 | ALDH3A2 | -
MAR20055 | 2 H+ + lauric acid + NADH -> H2O + NAD+ + dodecanal | endoplasmic reticulum | 1.2.1.3, 1.2.1.48, 1.2.1.5 | ALDH3A2 | -
MAR20057 | H2O + NAD+ + decanal -> decanoic acid + 2 H+ + NADH | endoplasmic reticulum | 1.2.1.3, 1.2.1.48, 1.2.1.5 | ALDH3A2 | -
MAR20058 | H2O + NAD+ + decanal -> decanoic acid + 2 H+ + NADH | cytosol | 1.2.1.3, 1.2.1.48, 1.2.1.5 | ALDH3A2 | -
MAR20059 | H2O + NAD+ + tetradecanal -> 2 H+ + myristic acid + NADH | endoplasmic reticulum | 1.2.1.48, 1.2.1.5 | ALDH3A2 | -
myristate (omega-1)-hydroxylase | H+ + myristic acid + NADPH + O2 -> H2O + NADP+ + 13-hydroxytetradecanoate | endoplasmic reticulum | 1.14.14.1 | CYP2E1 | 10553002
MAR20060 | H2O + NAD+ + tetradecanal -> 2 H+ + myristic acid + NADH | cytosol | 1.2.1.48, 1.2.1.5 | ALDH3A2 | -
MAR20062 | H2O + NAD+ + heptanal -> 2 H+ + heptylic acid + NADH | endoplasmic reticulum | 1.2.1.3, 1.2.1.5 | ALDH3A2 | -
MAR20063 | H2O + NAD+ + heptanal -> 2 H+ + heptylic acid + NADH | cytosol | 1.2.1.3, 1.2.1.5 | ALDH3A2 | -
MAR20067 | NAD+ + all-trans-4-hydroxyretinol -> H+ + NADH + all-trans-4-hydroxyretinal | cytosol | 1.1.1.1 | ADH1B | -
MAR20073 | H2O + N-(5Z,8Z,11Z,14Z-eicosatetraenoyl)-sphinganine -> arachidonate + sphinganine | endoplasmic reticulum | 3.5.1.23 | ACER3 | -
MAR20074 | H2O + N-(5Z,8Z,11Z,14Z-eicosatetraenoyl)-sphinganine -> arachidonate + sphinganine | Golgi apparatus | 3.5.1.23 | ACER3 | -
MAR20075 | H2O + N-(5Z,8Z,11Z,14Z-eicosatetraenoyl)-(4R)-hydroxysphinganine -> arachidonate + phytosphingosine | endoplasmic reticulum | 3.5.1.23 | ACER3 | -
MAR20076 | H2O + N-(5Z,8Z,11Z,14Z-eicosatetraenoyl)-(4R)-hydroxysphinganine -> arachidonate + phytosphingosine | Golgi apparatus | 3.5.1.23 | ACER3 | -
MAR20077 | H2O + N-(11Z-eicosenoyl)-sphing-4-enine -> cis-gondoic acid + sphingosine | endoplasmic reticulum | 3.5.1.23 | ACER3 | -
MAR20078 | H2O + N-(11Z-eicosenoyl)-sphing-4-enine -> cis-gondoic acid + sphingosine | Golgi apparatus | 3.5.1.23 | ACER3 | -
MAR20079 | H2O + N-(11Z-eicosenoyl)-sphinganine -> cis-gondoic acid + sphinganine | endoplasmic reticulum | 3.5.1.23 | ACER3 | -
MAR20080 | H2O + N-(11Z-eicosenoyl)-sphinganine -> cis-gondoic acid + sphinganine | Golgi apparatus | 3.5.1.23 | ACER3 | -
MAR20081 | H2O + N-(11Z-eicosenoyl)-(4R)-hydroxysphinganine -> cis-gondoic acid + phytosphingosine | endoplasmic reticulum | 3.5.1.23 | ACER3 | -
MAR20082 | H2O + N-(11Z-eicosenoyl)-(4R)-hydroxysphinganine -> cis-gondoic acid + phytosphingosine | Golgi apparatus | 3.5.1.23 | ACER3 | -
MAR20083 | H2O + N-(9Z-octadecenoyl)-sphing-4-enine -> oleate + sphingosine | endoplasmic reticulum | 3.5.1.23 | ACER3 | -
MAR20084 | H2O + N-(9Z-octadecenoyl)-sphing-4-enine -> elaidate + sphingosine | Golgi apparatus | 3.5.1.23 | ACER3 | -
MAR20085 | H2O + N-(9Z-octadecenoyl)-sphinganine -> oleate + sphinganine | endoplasmic reticulum | 3.5.1.23 | ACER3 | -
MAR20086 | H2O + N-(9Z-octadecenoyl)-sphinganine -> elaidate + sphinganine | Golgi apparatus | 3.5.1.23 | ACER3 | -
MAR20087 | H2O + N-(9Z-octadecenoyl)-(4R)-hydroxysphinganine -> oleate + phytosphingosine | endoplasmic reticulum | 3.5.1.23 | ACER3 | -
MAR20088 | H2O + N-(9Z-octadecenoyl)-(4R)-hydroxysphinganine -> elaidate + phytosphingosine | Golgi apparatus | 3.5.1.23 | ACER3 | -
MAR20093 | H2O + Palmitoylethanolamide -> ethanolamine + palmitate | cytosol | 3.5.1.60, 3.5.1.99 | NAAA | -
MAR20016 | 2 H+ + NADH + palmitate -> H2O + hexadecanal + NAD+ | cytosol | 1.2.1.48 | ALDH3B2 or ALDH3B2 or ALDH3B1 or ALDH3A2 | -
MAR20094 | H2O + C12:0-Ethanolamide, Didecanoyl Ethanolamide -> ethanolamine + lauric acid | cytosol | 3.5.1.99 | NAAA | -
MAR20056 | 2 H+ + lauric acid + NADH -> H2O + NAD+ + dodecanal | cytosol | 1.2.1.3, 1.2.1.48, 1.2.1.5 | ALDH3A2 | -
MAR20095 | H2O + C14:0-Ethanolamide, Tetradecanoyl Ethanolamide -> ethanolamine + myristic acid | cytosol | 3.5.1.99 | NAAA | -
MAR20096 | H2O + N-hexadecanoylsphing-4-enine -> palmitate + sphingosine | cytosol | 3.5.1.23 | ASAH1 or NAAA or ACER2 or ASAH2 | -
MAR20097 | H2O + N-dodecanoylsphing-4-enine -> lauric acid + sphingosine | cytosol | 3.5.1.23 | ASAH1 or NAAA or ACER2 or ASAH2 | -